Citric Acid Cycle in an organism or community that the file does not name
Subsystem of iCfel (maureencarey/paradigm), a genome-scale metabolic model of an organism or community that the file does not name. It holds 13 reactions.
The model file names no subsystems; reactions are grouped by the subsystem or pathway that their identifiers have in BiGG, VMH, KEGG or MetaCyc, so a group may be only a fragment of its pathway.

1. Succinyl-CoA synthetase (ADP-forming) (SUCOAS), EC 6.2.1.5
   ATP + CoA + Succinate → ADP + Phosphate + Succinyl-CoA  (cytoplasm)

2. Oxoglutarate dehydrogenase (dihydrolipoamide S-succinyltransferase) (AKGDb), EC 2.3.1.61
   CoA + S Succinyldihydrolipoamide → Dihydrolipoamide + Succinyl-CoA  (cytoplasm)

3. Succinate dehydrogenase (SUCD1), EC 1.3.5.1
   FAD + Succinate → FADH2 + Fumarate  (cytoplasm)

4. Fumarase (FUM), EC 4.2.1.2
   Fumarate + H2O → L-Malate  (cytoplasm)

5. Malate dehydrogenase (MDH), EC 1.1.1.299, 1.1.1.37
   L-Malate + NAD+ → H+ + NADH + Oxaloacetate  (cytoplasm)

6. Citrate synthase (CS), EC 2.3.3.16, 2.3.3.1, 2.3.3.3
   Acetyl-CoA + H2O + Oxaloacetate → Citrate + CoA + H+  (cytoplasm)

7. Aconitase (half-reaction A, Citrate hydro-lyase) (ACONTa), EC 4.2.1.3
   Citrate → Cis-Aconitate + H2O  (cytoplasm)

8. Aconitase (half-reaction B, Isocitrate hydro-lyase) (ACONTb), EC 4.2.1.3
   Cis-Aconitate + H2O → Isocitrate  (cytoplasm)

9. Isocitrate dehydrogenase (NADP) (ICDHyr), EC 1.1.1.42
   Isocitrate + NADP+ → 2-Oxoglutarate + CO2 + NADPH  (cytoplasm)

10. 2-Oxogluterate dehydrogenase (AKGDH), EC 2.3.1.61, 1.2.1.52, 1.8.1.4, 1.2.4.2
   2-Oxoglutarate + CoA + NAD+ → CO2 + NADH + Succinyl-CoA  (cytoplasm)

11. Aconitate hydratase (ACONT), EC 4.2.1.3
   Citrate → Isocitrate  (cytoplasm)

12. Succinyl-CoA ligase (GDP-forming) (SUCOAS1mc), EC 6.2.1.4
   CoA + GTP + Succinate → GDP + Phosphate + Succinyl-CoA  (cytoplasm)

13. Succinate dehydrogenase  ubiquinone 6   mitochondrial (SUCD2_u6mc), EC 1.3.5.1
   Ubiquinone 6 + Succinate → Fumarate + Ubiquinol 6  (cytoplasm)